EMBL GEMs Ureibacillus thermosphaericus str Thermo BF: Exchange and demand reactions
Organism: Ureibacillus thermosphaericus str Thermo BF
149 reactions.

Boundary reactions, extracellular space, both ways: (S)-Propane-1,2-diol; D-Glucose; H2O; H+; 2-Phosphoglycolate; L-Leucine; 3-Methylbutanoic acid; L-alanine-D-glutamate-meso-2,6-diaminoheptanedioate; 4-Hydroxybenzaldehyde; 4-Hydroxybenzoate; L-Alanine; Chloride; L-Arabinose; L Arabinitol; 4-Aminobutanoate; Acetoacetate; Acetaldehyde; Acetate; Phosphate; Riboflavin; Inosine; Ammonium; D-Alanyl-D-alanine; L-Asparagine; D-Alanine; L-Glutamine; Glycine; L-Serine; L-Threonine; L-Arginine; Allantoin; Cys-Gly; Maltose; Amylose (n=300 repeat units, alpha-1,4-glc); N-Acetyl-D-glucosamine(anhydrous)N-Acetylmuramic acid; Fe3+; L-Lysine; L-Aspartate; Potassium; L-Proline; Beta-Alanine; Methanol; R R 2 3 Butanediol; Butyrate (n-C4:0); Benzaldehyde; Benzoate; Calcium; 1,5-Diaminopentane; Catechol; Citrate; Magnesium; Mn2+; Co2+; Zinc; Succinate; Formate; Oxalate; CO2; Cu2+; Cu+; O2; L-Glutamate; Decanoate (n-C10:0); Dodecanoate (n-C12:0); D-Lactate; Dimethyl sulfide; Dimethyl sulfoxide; Deoxyribose; D-Serine; D-Galacturonate; Hexadecanoate (n-C16:0); Hexadecenoate (n-C16:1); Octadecanoate (n-C18:0); Tetradecanoate (n-C14:0); Ethanolamine; Ethanol; H2; Fe2+; D-Fructose; Galactitol; Reduced glutathione; D-Gluconate; D-Glucuronate; Glycine betaine; Glycolate; Glycogen (n=1500 repeat units) (glc alpha 1,4/6 glc); Glycerol; Oxidized glutathione; Hydrogen peroxide; Guanine; Hydrogen sulfide; Protoheme; L-Histidine; 4-Hydroxyphenylacetate; Hypoxanthine; Hexanoate (n-C6:0); Taurine; L-Isoleucine; L-alanine-L-glutamate; L-Lactate; Maltopentaose; D-Mannose 1-phosphate; Two linked disacharide pentapeptide murein units (uncrosslinked, middle of chain); Two disacharide linked murein units, pentapeptide crosslinked tetrapeptide (A2pm->D-ala) (middle of chain); Two disacharide linked murein units, pentapeptide corsslinked tripeptide (A2pm->A2pm) (middle of chain); Three linked disacharide pentapeptide murein units (uncrosslinked, middle of chain); Three disacharide linked murein units (pentapeptide crosslinked tetrapeptide (A2pm->D-ala) tetrapeptide corsslinked tetrapeptide (A2pm->D-ala)) (middle of chain); Two disacharide linked murein units, tetrapeptide corsslinked tetrapeptide (A2pm->D-ala) (middle of chain); Three disacharide linked murein units (tetrapeptide crosslinked tetrapeptide (A2pm->D-ala) & tetrapeptide corsslinked tetrapeptide (A2pm->D-ala)) (middle of chain); Two linked disacharide pentapeptide and tetrapeptide murein units (uncrosslinked, middle of chain); Two linked disacharide tetrapeptide murein units (uncrosslinked, middle of chain); Two linked disacharide tetrapeptide and tripeptide murein units (uncrosslinked, middle of chain); Two linked disacharide pentapeptide and tripeptide murein units (uncrosslinked, middle of chain); L-Methionine; L Methionine S oxide; L methionine R oxide; Molybdate; Undecaprenyl-diphospho-N-acetylmuramoyl-(N-acetylglucosamine)-L-ala-D-glu-meso-2,6-diaminopimeloyl-D-ala-D-ala; Undecaprenyl diphosphate; Methanesulfonate; Nitrite; Nitrate; Nitric oxide; Undecaprenyl diphosphate galactose-rhamnose-mannose-abequose-acetyl; Octanoate (n-C8:0); (R)-Pantothenate; Propionate (n-C3:0); Pyruvate; Sulfate; Urate; L-Tryptophan; L-Valine; Spermidine; Urea; D-Ribose; Shikimate; Sulfite; Sulfur; Thiamin; Toluene; Trehalose; Thiosulfate; Tetradecenoate (n-C14:1); Uracil; Xanthine.
Boundary reactions, cytosol, leaves the system: 5'-deoxyribose; Molybdate; (2R,4S)-2-methyl-2,3,3,4-tetrahydroxytetrahydrofuran; Siroheme.